Pyrimidine metabolism in Clostridium baratii str. Sullivan
Subsystem of 1415775.6 (emmamglass/PATHGENN), a genome-scale metabolic model of Clostridium baratii str. Sullivan. It holds 70 reactions and 57 genes.
The model file names no subsystems; reactions are grouped by the subsystem or pathway that their identifiers have in BiGG, VMH, KEGG or MetaCyc, so a group may be only a fragment of its pathway.
Gene identifiers with a prefix, such as bcir:C2I06_14195, appear to be sequence matches in KEGG and can belong to other species.

reaction | equation | compartment | EC | gene rule | PMID
rxn16794_c: (Z)-3-ureidoacrylate-peracid amidohydrolase | (2Z)-3-(carbamoylamino)prop-2-eneperoxoic acid + H2O <=> (2Z)-3-aminoprop-2-eneperoxoic acid + Carbamate + H+ | cytosol | 3.5.1.-, 3.5.1.110 | bcir:C2I06_14195 | -
rxn16826_c: Ureidoacrylate Amidohydrolase | (2Z)-3-(carbamoylamino)prop-2-enoate + H2O => (2Z)-3-aminoprop-2-enoate + H+ + Carbamate | cytosol | 3.5.1.110 | bcir:C2I06_14195 | -
rxn38243_c: OPRT | Orotidylic acid + PPi + H+ <=> Orotate + PRPP | cytosol | 2.4.2.10 | cbv:U729_2031 or mfv:Mfer_1208 | -
rxn29942_c: UMP diphosphorylase | Uracil + PRPP => UMP + PPi + H+ | cytosol | 2.4.2.9 | cbv:U729_2858 or cbv:U729_1619 | -
rxn31059_c: Rxnqt-4150 | H2O + UMP => Phosphate + Uridine | cytosol | 3.1.3.5 | pswu:SY83_03090 or tco:Theco_3574 or bana:BARAN1_0251 | -
rxn01366_c: Uridine:Phosphate Alpha-D-Ribosyltransferase | Phosphate + Uridine <=> Uracil + Ribose 1-phosphate | cytosol | 2.4.2.2, 2.4.2.3 | cbv:U729_2679 or cbv:U729_274 | -
rxn01799_c: deoxyuridine:orthophosphate 2-deoxy-D-ribosyltransferase | Phosphate + Deoxyuridine <=> Uracil + deoxyribose-1-phosphate | cytosol | 2.4.2.1, 2.4.2.23, 2.4.2.3 | cbv:U729_2321 or cbv:U729_2679 or cbv:U729_274 or cbv:U729_1252 | -
rxn00719_c: 5,6-Dihydrouracil:NAD+ oxidoreductase | NAD + Hydrouracil <=> NADH + H+ + Uracil | cytosol | 1.3.1.1 | cbv:U729_2288 or cbv:U729_2289 | -
rxn01146_c: Thymidine:Phosphate Deoxy-Alpha-D-Ribosyltransferase | Phosphate + Thymidine <=> deoxyribose-1-phosphate + Thymine | cytosol | 2.4.2.2, 2.4.2.4 | cbv:U729_2679 | -
rxn01025_c: 5-Methylcytosine aminohydrolase | 5-Methylcytosine + H2O + H+ <=> Thymine + NH3 | cytosol | 3.5.4.1 | nma:NMA1129 | -
rxn01027_c: 5,6-Dihydrothymine:NAD+ oxidoreductase | Dihydrothymine + NAD <=> NADH + H+ + Thymine | cytosol | 1.3.1.1 | cbv:U729_2288 or cbv:U729_2289 | -
rxn01648_c: Cytidine:orthophosphate alpha-D-ribosyltransferase | Cytosine + Ribose 1-phosphate => Phosphate + Cytidine | cytosol | 2.4.2.2 | cbv:U729_2679 | -
rxn33463_c: Cytidine Deaminase | H2O + H+ + Cytidine <=> NH3 + Uridine | cytosol | 3.5.4.5 | cbv:U729_34 | -
rxn00715_c: ITP:uridine 5'-phosphotransferase | ITP + Uridine <=> H+ + IDP + UMP | cytosol | 2.7.1.48 | cbv:U729_283 or cbv:U729_396 or cbv:U729_2564 | -
rxn00707_c: ITP:cytidine 5'-phosphotransferase | ITP + Cytidine <=> CMP + H+ + IDP | cytosol | 2.7.1.48 | cbv:U729_283 or cbv:U729_396 or cbv:U729_2564 | -
rxn32095_c: Ump Kinase | ATP + H+ + UMP <=> ADP + UDP | cytosol | 2.7.4.14, 2.7.4.22, 2.7.4.4 | cbv:U729_2800 or cbv:U729_2716 | -
rxn01679_c: dUTP:uridine 5'-phosphotransferase | Uridine + dUTP <=> H+ + UMP + dUDP | cytosol | 2.7.1.48 | cbv:U729_283 or cbv:U729_396 or cbv:U729_2564 | -
rxn01370_c: dGTP:uridine 5'-phosphotransferase | dGTP + Uridine <=> H+ + UMP + dGDP | cytosol | 2.7.1.48 | cbv:U729_283 or cbv:U729_396 or cbv:U729_2564 | -
rxn38833_c: GTP:uridine 5'-phosphotransferase | GTP + Uridine <=> GDP + H+ + UMP | cytosol | 2.7.1.48 | cbv:U729_283 or cbv:U729_396 or cbv:U729_2564 | -
rxn00712_c: UTP:uridine 5'-phosphotransferase | UTP + Uridine <=> UDP + H+ + UMP | cytosol | 2.7.1.48 | cbv:U729_283 or cbv:U729_396 or cbv:U729_2564 | -
rxn01674_c: dCTP:uridine 5'-phosphotransferase | Uridine + dCTP <=> H+ + UMP + dCDP | cytosol | 2.7.1.48 | cbv:U729_283 or cbv:U729_396 or cbv:U729_2564 | -
rxn01516_c: dTTP:uridine 5'-phosphotransferase | Uridine + TTP <=> H+ + UMP + dTDP | cytosol | 2.7.1.48 | cbv:U729_283 or cbv:U729_396 or cbv:U729_2564 | -
rxn38831_c: ATP:uridine 5'-phosphotransferase | ATP + Uridine <=> ADP + H+ + UMP | cytosol | 2.7.1.48 | cbv:U729_283 or cbv:U729_396 or cbv:U729_2564 | -
rxn01129_c: dATP:uridine 5'-phosphotransferase | dATP + Uridine <=> H+ + UMP + dADP | cytosol | 2.7.1.48 | cbv:U729_283 or cbv:U729_396 or cbv:U729_2564 | -
rxn01128_c: dATP:cytidine 5'-phosphotransferase | dATP + Cytidine <=> CMP + H+ + dADP | cytosol | 2.7.1.48 | cbv:U729_283 or cbv:U729_396 or cbv:U729_2564 | -
rxn33672_c: Thymidylate Kinase | dTMP + ATP + H+ <=> dTDP + ADP | cytosol | 2.7.4.12, 2.7.4.13, 2.7.4.9 | cbv:U729_3181 or cbv:U729_1303 | -
rxn01515_c: dTTP:cytidine 5'-phosphotransferase | TTP + Cytidine <=> CMP + H+ + dTDP | cytosol | 2.7.1.48 | cbv:U729_283 or cbv:U729_396 or cbv:U729_2564 | -
rxn32898_c: Dtdp Phosphotransferase | ATP + dTDP <=> ADP + TTP | cytosol | 2.7.4.6 | cbv:U729_3059 | -
rxn30430_c: 2'-Deoxycytidine diphosphate:oxidized-thioredoxin 2'-oxidoreductase | CDP + trdrd <=> dCDP + H2O + trdox | cytosol | 1.17.4.1 | kcr:Kcr_0134 or cbv:U729_1392 or cbv:U729_1393 | -
rxn01705_c: dCTP:cytidine 5'-phosphotransferase | dCTP + Cytidine <=> CMP + H+ + dCDP | cytosol | 2.7.1.48 | cbv:U729_283 or cbv:U729_396 or cbv:U729_2564 | -
rxn28376_c: Cytidylate Kinase | ATP + H+ + dCMP <=> ADP + dCDP | cytosol | 2.7.4.14, 2.7.4.25 | cbv:U729_2716 | -
rxn32308_c: Dcdp Phosphotransferase | ATP + dCDP <=> ADP + dCTP | cytosol | 2.7.4.6 | cbv:U729_3059 | -
rxn30431_c: 2'-Deoxyuridine 5'-diphosphate:oxidized-thioredoxin | UDP + trdrd <=> trdox + H2O + dUDP | cytosol | 1.17.4.1 | kcr:Kcr_0134 or cbv:U729_1392 or cbv:U729_1393 | -
rxn30447_c: ATP:dUMP phosphotransferase | ATP + H+ + dUMP <=> dUDP + ADP | cytosol | 2.7.4.4, 2.7.4.9 | cbv:U729_3181 or cbv:U729_1303 | -
rxn01706_c: dUTP:cytidine 5'-phosphotransferase | dUTP + Cytidine <=> CMP + H+ + dUDP | cytosol | 2.7.1.48 | cbv:U729_283 or cbv:U729_396 or cbv:U729_2564 | -
rxn33340_c: Dudp Phosphotransferase | ATP + dUDP <=> ADP + dUTP | cytosol | 2.7.4.6 | cbv:U729_3059 | -
rxn32257_c: Dutp Pyrophosphatase | H2O + dUTP => dUMP + PPi + 2 H+ | cytosol | 3.6.1.19, 3.6.1.23 | cbv:U729_125 or cbv:U729_3197 or cbv:U729_1516 or ntr:B0W44_04475 or bvu:BVU_2575 or cst:CLOST_0588 or pbq:C3V37_07720 | -
rxn01518_c: ATP:deoxyuridine 5'-phosphotransferase | Deoxyuridine + ATP <=> ADP + H+ + dUMP | cytosol | 2.7.1.21 | cbv:U729_1612 | -
rxn29956_c: 5'-Nucleotidase (Dump) | H2O + dUMP => Phosphate + Deoxyuridine | cytosol | 3.1.3.5 | pswu:SY83_03090 or tco:Theco_3574 or bana:BARAN1_0251 | -
rxn01800_c: Deoxycytidine aminohydrolase | H2O + H+ + Deoxycytidine <=> NH3 + Deoxyuridine | cytosol | 3.5.4.14, 3.5.4.5 | cbv:U729_34 | -
rxn32556_c: 5,10-Methylenetetrahydrofolate:dUMP C-methyltransferase | 5-10-Methylenetetrahydrofolate + dUMP => dTMP + Dihydrofolate | cytosol | 2.1.1.45 | cbv:U729_941 | -
rxn01143_c: ATP:thymidine 5'-phosphotransferase | Thymidine + ATP <=> dTMP + ADP + H+ | cytosol | 2.7.1.21 | cbv:U729_1612 | -
rxn29955_c: 5'-nucleotidase (dTMP) | H2O + dTMP => Phosphate + Thymidine | cytosol | 3.1.3.35, 3.1.3.5 | pswu:SY83_03090 or tco:Theco_3574 or bana:BARAN1_0251 | -
rxn31917_c: Dcmp Aminohydrolase | H2O + H+ + dCMP <=> NH3 + dUMP | cytosol | 3.5.4.12 | cbv:U729_1620 | -
rxn32758_c: Thioredoxin Reductase (Nadph) | NADPH + H+ + trdox <=> NADP + trdrd | cytosol | 1.6.4.5, 1.8.1.9 | hlr:HALLA_16110 or cbv:U729_2072 or cbv:U729_1314 or git:C6V83_10585 or asoc:CB4_03538 | -
rxn01510_c: dGTP:cytidine 5'-phosphotransferase | dGTP + Cytidine <=> CMP + H+ + dGDP | cytosol | 2.7.1.48 | cbv:U729_283 or cbv:U729_396 or cbv:U729_2564 | -
rxn00368_c: UTP:cytidine 5'-phosphotransferase | UTP + Cytidine <=> UDP + CMP + H+ | cytosol | 2.7.1.48 | cbv:U729_283 or cbv:U729_396 or cbv:U729_2564 | -
rxn00365_c: ATP:cytidine 5'-phosphotransferase | ATP + Cytidine <=> ADP + CMP + H+ | cytosol | 2.7.1.-, 2.7.1.213, 2.7.1.48 | cbv:U729_283 or cbv:U729_396 or cbv:U729_2564 | -
rxn00369_c: GTP:cytidine 5'-phosphotransferase | GTP + Cytidine <=> GDP + CMP + H+ | cytosol | 2.7.1.-, 2.7.1.48 | cbv:U729_283 or cbv:U729_396 or cbv:U729_2564 | -
rxn01361_c: (S)-Dihydroorotate:Nad+ Oxidoreductase | NAD + S-Dihydroorotate <=> NADH + H+ + Orotate | cytosol | 1.3.1.14, 1.3.3.2 | grc:GI584_10615 or cbv:U729_2030 or tsu:Tresu_2513 | -
rxn38060_c: CARBPSYN-RXN | H2O + 2 ATP + L-Glutamine + H2CO3 => Carbamoylphosphate + 2 ADP + Phosphate + L-Glutamate + 2 H+ | cytosol | 6.3.5.5 | haxi:HAALTHF_04080n or cbv:U729_1172 or cbv:U729_1173 | -
rxn35448_c: ASPCARBTRANS-RXN | L-Aspartate + Carbamoylphosphate => Phosphate + H+ + N-Carbamoyl-L-aspartate | cytosol | 2.1.3.2 | cbv:U729_2025 or cbv:U729_2026 | -
rxn35449_c: Dihydroorotase | N-Carbamoyl-L-aspartate + H+ <=> S-Dihydroorotate + H2O | cytosol | 3.5.2.3 | cbv:U729_2027 | -
rxn19341_c: 2',3'-Cyclic UMP 3'-nucleotidohydrolase | 2',3'-Cyclic UMP + H2O <=> 3'-UMP + H+ | cytosol | 3.1.4.16 | cbv:U729_2172 or pswu:SY83_03090 | -
rxn17767_c: 3'-nucleotidase (3'-UMP) | H2O + 3'-UMP => Uridine + Phosphate | cytosol | 3.1.3.6 | cbv:U729_2172 or pswu:SY83_03090 | -
rxn19340_c: 2',3'-Cyclic CMP 3'-nucleotidohydrolase | 2',3'-Cyclic CMP + H2O <=> 3'-CMP + H+ | cytosol | 3.1.4.16 | cbv:U729_2172 or pswu:SY83_03090 | -
rxn17766_c: 3'-nucleotidase (3'-cMP) | H2O + 3'-CMP => Cytidine + Phosphate | cytosol | 3.1.3.6 | cbv:U729_2172 or pswu:SY83_03090 | -
rxn29952_c: 5'-Nucleotidase (Dcmp) | dCMP + H2O => Deoxycytidine + Phosphate | cytosol | 3.1.3.-, 3.1.3.5 | pswu:SY83_03090 or tco:Theco_3574 or bana:BARAN1_0251 | -
rxn32982_c: Cytidine-5'-Monophosphate Phosphohydrolase | H2O + CMP => Phosphate + Cytidine | cytosol | 3.1.3.5, 3.1.3.91 | pswu:SY83_03090 or tco:Theco_3574 or bana:BARAN1_0251 | -
rxn38244_c: ODCase | H+ + Orotidylic acid => CO2 + UMP | cytosol | 4.1.1.23 | cbv:U729_2028 | -
rxn00717_c: Cytosine aminohydrolase | Cytosine + H2O + H+ => NH3 + Uracil | cytosol | 3.5.4.1 | nma:NMA1129 | -
rxn31924_c: Dihydropyrimidinase | Hydrouracil + H2O <=> 3-Ureidopropanoate + H+ | cytosol | 3.5.2.2 | cbv:U729_724 | -
rxn02190_c: 5,6-Dihydrothymine amidohydrolase | Dihydrothymine + H2O <=> 3-Ureidoisobutyrate + H+ | cytosol | 3.5.2.2 | cbv:U729_724 | -
rxn02375_c: ATP:pseudouridine 5'-phosphotransferase | Pseudouridine + ATP <=> Pseudouridine 5'-phosphate + ADP + H+ | cytosol | 2.7.1.83 | cbv:U729_2885 | -
rxn27766_c: Cytidylate Kinase | ATP + CMP + H+ <=> ADP + CDP | cytosol | 2.7.4.14, 2.7.4.25 | cbv:U729_2716 | -
rxn32981_c: ATP:CDP phosphotransferase | ATP + CDP <=> ADP + CTP | cytosol | 2.7.4.6 | cbv:U729_3059 | -
rxn33550_c: ATP:UDP phosphotransferase | ATP + UDP <=> ADP + UTP | cytosol | 2.7.4.6 | cbv:U729_3059 | -
rxn33242_c: CTP synthase | H2O + ATP + L-Glutamine + UTP => ADP + Phosphate + L-Glutamate + CTP + 2 H+ | cytosol | 6.3.4.2 | hhm:BN341_18130 or cbv:U729_1608 | -
rxn32058_c: Utp:Ammonia Ligase (Adp-Forming) | ATP + NH3 + UTP => ADP + Phosphate + CTP + 2 H+ | cytosol | 6.3.4.2 | hhm:BN341_18130 or cbv:U729_1608 | -
rxn00107_c: Atp:2'-Deoxy-5-Hydroxymethylcytidine-5'-Diphosphate Phosphotransferase | 2'-Deoxy-5-hydroxymethylcytidine-5'-diphosphate + ATP <=> 2'-Deoxy-5-hydroxymethylcytidine-5'-triphosphate + ADP | cytosol | 2.7.4.6 | cbv:U729_3059 | -

Genes: cbv:U729_125, cbv:U729_3197, cbv:U729_1516, ntr:B0W44_04475, bvu:BVU_2575, cst:CLOST_0588, pbq:C3V37_07720, cbv:U729_3181, cbv:U729_1303, kcr:Kcr_0134, cbv:U729_1392, cbv:U729_1393, bcir:C2I06_14195, cbv:U729_2027, cbv:U729_2858, cbv:U729_1619, cbv:U729_2031, mfv:Mfer_1208, haxi:HAALTHF_04080n, cbv:U729_1172, cbv:U729_1173, cbv:U729_1612, cbv:U729_2172, pswu:SY83_03090, tco:Theco_3574, bana:BARAN1_0251, grc:GI584_10615, cbv:U729_2030, tsu:Tresu_2513, cbv:U729_2028, nma:NMA1129, cbv:U729_2800, cbv:U729_2716, cbv:U729_724, cbv:U729_2321, cbv:U729_2679, cbv:U729_274, cbv:U729_1252, cbv:U729_2885, cbv:U729_34, hhm:BN341_18130, cbv:U729_1608, hlr:HALLA_16110, cbv:U729_2072, cbv:U729_1314, git:C6V83_10585, asoc:CB4_03538, cbv:U729_283, cbv:U729_396, cbv:U729_2564, cbv:U729_2288, cbv:U729_2289, cbv:U729_941, cbv:U729_1620, cbv:U729_3059, cbv:U729_2025, cbv:U729_2026